One subsystem of 3D05 (sirno/niche_expansion_data), a genome-scale metabolic model of an organism or community that the file does not name: 50 reactions and 33 genes.
The model file names no subsystems; reactions are grouped by the subsystem or pathway that their identifiers have in BiGG, VMH, KEGG or MetaCyc, so a group may be only a fragment of its pathway.

reaction | equation | compartment | EC | gene rule | PMID
KDO(2)-lipid IV A transport via ABC system (periplasm to extracellular) | ATP [cytosol] + H2O [cytosol] + KDO(2)-lipid IV(A) [periplasm] -> ADP [cytosol] + H+ [cytosol] + Phosphate [cytosol] + KDO(2)-lipid IV(A) [extracellular space] | several | - | SEED_fig_53246_47_peg_1036 or (SEED_fig_53246_47_peg_3811 and SEED_fig_53246_47_peg_3812 and SEED_fig_53246_47_peg_39 and SEED_fig_53246_47_peg_41) or (SEED_fig_53246_47_peg_3812 and SEED_fig_53246_47_peg_39 and SEED_fig_53246_47_peg_40 and SEED_fig_53246_47_peg_41) or (SEED_fig_53246_47_peg_3811 and SEED_fig_53246_47_peg_3812 and SEED_fig_53246_47_peg_39 and SEED_fig_53246_47_peg_40 and SEED_fig_53246_47_peg_41) | -
3-deoxy -D-manno-octulosonic -acid 8-phosphate synthase | D-Arabinose 5-phosphate + H2O + Phosphoenolpyruvate -> 3-Deoxy-D-manno-octulosonate 8-phosphate + Phosphate | cytosol | 2.5.1.55 | SEED_fig_53246_47_peg_424 | -
3-deoxy-manno-octulosonate-8-phosphatase | H2O + 3-Deoxy-D-manno-octulosonate 8-phosphate -> 3-Deoxy-D-manno-2-octulosonate + Phosphate | cytosol | 3.1.3.45 | SEED_fig_53246_47_peg_38 | -
3-deoxy-manno-octulosonate cytidylyltransferase | CTP + 3-Deoxy-D-manno-2-octulosonate -> CMP-3-deoxy-D-manno-octulosonate + Diphosphate | cytosol | 2.7.7.38 | SEED_fig_53246_47_peg_586 | -
3-deoxy-D-manno-octulosonic acid transferase | CMP-3-deoxy-D-manno-octulosonate + 2,3,2'3'-Tetrakis(beta-hydroxymyristoyl)-D-glucosaminyl-1,6-beta-D-glucosamine 1,4'-bisphosphate -> CMP + H+ + KDO-lipid IV(A) | cytosol | 2.4.99.12 | SEED_fig_53246_47_peg_2442 | -
3-deoxy-D-manno-octulosonic acid transferase | CMP-3-deoxy-D-manno-octulosonate + KDO-lipid IV(A) -> CMP + H+ + KDO(2)-lipid IV(A) | cytosol | 2.4.99.13 | SEED_fig_53246_47_peg_2442 | -
Endotoxin Synthesis (lauroyl transferase) | Dodecanoyl-ACP (n-C12:0ACP) + KDO(2)-lipid IV(A) -> Acyl carrier protein + KDO(2)-lipid IV(A) with laurate | cytosol | 2.3.1.241 | SEED_fig_53246_47_peg_3791 | -
UDP-N-acetylglucosamine acyltransferase | (R)-3-Hydroxytetradecanoyl-[acyl-carrier protein] + UDP-N-acetyl-D-glucosamine <-> Acyl carrier protein + UDP-3-O-(3-hydroxytetradecanoyl)-N-acetylglucosamine | cytosol | 2.3.1.129 | SEED_fig_53246_47_peg_2278 or SEED_fig_53246_47_peg_847 or (SEED_fig_53246_47_peg_2278 and SEED_fig_53246_47_peg_847) | -
UDP-3-O-acetylglucosamine deacetylase | H2O + UDP-3-O-(3-hydroxytetradecanoyl)-N-acetylglucosamine -> Acetate + UDP-3-O-(3-hydroxytetradecanoyl)-D-glucosamine | cytosol | 3.5.1.108 | SEED_fig_53246_47_peg_1974 | -
UDP-3-O-(3-hydroxymyristoyl)glucosamine acyltransferase | (R)-3-Hydroxytetradecanoyl-[acyl-carrier protein] + UDP-3-O-(3-hydroxytetradecanoyl)-D-glucosamine -> Acyl carrier protein + H+ + UDP-2,3-bis(3-hydroxytetradecanoyl)glucosamine | cytosol | 2.3.1.191 | SEED_fig_53246_47_peg_2280 | -
Lipid A disaccaride synthase | 2,3-Bis(3-hydroxytetradecanoyl)-beta-D-glucosaminyl 1-phosphate + UDP-2,3-bis(3-hydroxytetradecanoyl)glucosamine -> H+ + Lipid A Disaccharide + UDP | cytosol | 2.4.1.182 | SEED_fig_53246_47_peg_2271 | -
Tetraacyldisaccharide 4'kinase | ATP + Lipid A Disaccharide -> ADP + H+ + 2,3,2'3'-Tetrakis(beta-hydroxymyristoyl)-D-glucosaminyl-1,6-beta-D-glucosamine 1,4'-bisphosphate | cytosol | 2.7.1.130 | SEED_fig_53246_47_peg_584 | -
UDP-sugar hydrolase | H2O + UDP-2,3-bis(3-hydroxytetradecanoyl)glucosamine -> 2 H+ + 2,3-Bis(3-hydroxytetradecanoyl)-beta-D-glucosaminyl 1-phosphate + UMP | cytosol | 3.6.1.54 | SEED_fig_53246_47_peg_1610 or SEED_fig_53246_47_peg_516 or SEED_fig_53246_47_peg_705 | -
Endotoxin Synthesis (myristoyl transferase) | KDO(2)-lipid IV(A) with laurate + Myristoyl-ACP (n-C14:0ACP) -> Acyl carrier protein + KDO(2)-lipid (A) | cytosol | 2.3.1.243 | - | -
Heptosyltransferase I (LPS core synthesis) | ADP-L-glycero-D-manno-heptose + KDO(2)-lipid (A) -> ADP + H+ + Heptosyl-kdo2-lipidA | cytosol | 2.4 | - | -
Heptosyltransferase II (LPS core synthesis) | ADP-L-glycero-D-manno-heptose + Heptosyl-kdo2-lipidA -> ADP + H+ + Heptosyl-heptosyl-kdo2-lipidA | cytosol | 2 | SEED_fig_53246_47_peg_2447 | -
Glucosyltransferase (LPS core synthesis) (glucosyl-(1->4Hep1)-heptosyl-(1->3)-heptosyl-(1->5)-kdo2-lipidA) | Heptosyl-heptosyl-kdo2-lipidA + UDPglucose -> H+ + UDP + Glucosyl-heptosyl-heptosyl-kdo2-lipidA | cytosol | - | - | -
Heptosyltransferase (LPS core synthesis) (heptosyl-(1->3Hep2)-glucosyl-(1->4Hep1)-heptosyl-(1->3)-heptosyl-(1->5)-kdo2-lipidA) | ADP-L-glycero-D-manno-heptose + Glucosyl-heptosyl-heptosyl-kdo2-lipidA -> ADP + H+ + Heptosyl-glucosyl-heptosyl-heptosyl-kdo2-lipidA | cytosol | - | - | -
Geobacter metallireucens modelified lipid A transport via ABC system (periplasm) | ATP [cytosol] + H2O [cytosol] + Heptosyl-glucosyl-heptosyl-heptosyl-kdo2-lipidA [cytosol] -> ADP [cytosol] + H+ [cytosol] + Phosphate [cytosol] + Heptosyl-glucosyl-heptosyl-heptosyl-kdo2-lipidA [periplasm] | several | - | SEED_fig_53246_47_peg_1305 | -
4-amino-4-deoxy-L-arabinotransferase (LPS lipid A modification, periplasmic face of membrane)) | Undecaprenyl phosphate-4-amino-4-deoxy-L-arabinose + Heptosyl-glucosyl-heptosyl-heptosyl-kdo2-lipidA -> Undecaprenyl phosphate + 4-Amino-4-deoxy-L-arabinose modified core oligosaccharide lipid A (G. metallireducens, variant 1) | periplasm | - | - | -
G. metallireducens core lipid A transport via ABC system (periplasm to extracellular) | ATP [cytosol] + H2O [cytosol] + 4-Amino-4-deoxy-L-arabinose modified core oligosaccharide lipid A (G. metallireducens, variant 1) [periplasm] -> ADP [cytosol] + H+ [cytosol] + Phosphate [cytosol] + 4-Amino-4-deoxy-L-arabinose modified core oligosaccharide lipid A (G. metallireducens, variant 1) [extracellular space] | several | - | SEED_fig_53246_47_peg_1036 | -
Undecaprenyl phosphate transport (cytoplasm to periplasm) | Undecaprenyl phosphate [periplasm] -> Undecaprenyl phosphate [cytosol] | several | - | - | -
LPS heptose kinase I (LPS core synthesis) | ATP + Heptosyl-heptosyl-kdo2-lipidA -> ADP + H+ + Phospho-heptosyl-heptosyl-kdo2-lipidA | cytosol | - | - | -
Heptosyltransferase III (LPS core synthesis) | ADP-L-glycero-D-manno-heptose + Phospho-heptosyl-heptosyl-kdo2-lipidA -> ADP + H+ + Heptosyl-phospho-heptosyl-heptosyl-kdo2-lipidA | cytosol | - | - | -
LPS heptose kinase II (LPS core synthesis) | ATP + Heptosyl-phospho-heptosyl-heptosyl-kdo2-lipidA -> ADP + H+ + Phospho-heptosyl-phospho-heptosyl-heptosyl-kdo2-lipidA | cytosol | - | - | -
3-deoxy-D-manno-octulosonic acid transferase III (LPS core biosynthesis) | CMP-3-deoxy-D-manno-octulosonate + Phospho-heptosyl-phospho-heptosyl-heptosyl-kdo2-lipidA -> CMP + H+ + Kdo-phospho-heptosyl-phospho-heptosyl-heptosyl-kdo2-lipidA | cytosol | - | - | -
Rhamnosyltransferase I (LPS core biosynthesis) | DTDP-L-rhamnose + Kdo-phospho-heptosyl-phospho-heptosyl-heptosyl-kdo2-lipidA -> DTDP + H+ + Inner core oligosaccharide lipid A (E coli) | cytosol | - | - | -
Glucosyltransferase I (LPS core synthesis) | Inner core oligosaccharide lipid A (E coli) + UDPglucose -> Glucosyl-inner core oligosaccharide lipid A + H+ + UDP | cytosol | - | - | -
Galactosyltransferase I (LPS core synthesis) | Glucosyl-inner core oligosaccharide lipid A + UDPglucose -> Galactosyl-glucosyl-inner core oligosaccharide lipid A + H+ + UDP | cytosol | - | - | -
Glucosyltransferase II (LPS core synthesis) | Galactosyl-glucosyl-inner core oligosaccharide lipid A + UDPglucose -> Glucosyl-galactosyl-glucosyl-inner core oligosaccharide lipid A + H+ + UDP | cytosol | - | - | -
Glucosyltransferase III (LPS core synthesis) | Glucosyl-galactosyl-glucosyl-inner core oligosaccharide lipid A + UDPglucose -> Glucosyl-glucosyl-galactosyl-glucosyl-inner core oligosaccharide lipid A + H+ + UDP | cytosol | - | - | -
Heptosyltransferase IV (LPS core synthesis) | ADP-L-glycero-D-manno-heptose + Glucosyl-glucosyl-galactosyl-glucosyl-inner core oligosaccharide lipid A -> ADP + Core oligosaccharide lipid A + H+ | cytosol | 2.4.1.56 | - | -
Core oligosaccharide lipid A transport via ABC system (periplasm) | ATP [cytosol] + Core oligosaccharide lipid A [cytosol] + H2O [cytosol] -> ADP [cytosol] + H+ [cytosol] + Phosphate [cytosol] + Core oligosaccharide lipid A [periplasm] | several | - | SEED_fig_53246_47_peg_583 | -
Core oligosaccharide lipid A transport via ABC system (periplasm to extracellular) | ATP [cytosol] + H2O [cytosol] + Core oligosaccharide lipid A [periplasm] -> ADP [cytosol] + H+ [cytosol] + Phosphate [cytosol] + Core oligosaccharide lipid A [extracellular space] | several | - | (SEED_fig_53246_47_peg_3811 and SEED_fig_53246_47_peg_3812 and SEED_fig_53246_47_peg_39 and SEED_fig_53246_47_peg_41) or (SEED_fig_53246_47_peg_3812 and SEED_fig_53246_47_peg_39 and SEED_fig_53246_47_peg_40 and SEED_fig_53246_47_peg_41) or (SEED_fig_53246_47_peg_3811 and SEED_fig_53246_47_peg_3812 and SEED_fig_53246_47_peg_39 and SEED_fig_53246_47_peg_40 and SEED_fig_53246_47_peg_41) | -
Lipid A transport via ABC system (periplasm) | ATP [cytosol] + H2O [cytosol] + KDO(2)-lipid (A) [cytosol] -> ADP [cytosol] + H+ [cytosol] + Phosphate [cytosol] + KDO(2)-lipid (A) [periplasm] | several | - | SEED_fig_53246_47_peg_1305 or SEED_fig_53246_47_peg_583 | -
Lipid A transport via ABC system (periplasm to extracellular) | ATP [cytosol] + H2O [cytosol] + KDO(2)-lipid (A) [periplasm] -> ADP [cytosol] + H+ [cytosol] + Phosphate [cytosol] + KDO(2)-lipid (A) [extracellular space] | several | - | SEED_fig_53246_47_peg_1036 or (SEED_fig_53246_47_peg_3811 and SEED_fig_53246_47_peg_3812 and SEED_fig_53246_47_peg_39 and SEED_fig_53246_47_peg_41) or (SEED_fig_53246_47_peg_3812 and SEED_fig_53246_47_peg_39 and SEED_fig_53246_47_peg_40 and SEED_fig_53246_47_peg_41) or (SEED_fig_53246_47_peg_3811 and SEED_fig_53246_47_peg_3812 and SEED_fig_53246_47_peg_39 and SEED_fig_53246_47_peg_40 and SEED_fig_53246_47_peg_41) | -
Phosphoethanolamine transferase (c-C16:1) | KDO(2)-lipid (A) + Phosphatidylethanolamine (dihexadec-9enoyl, n-C16:1) -> 1,2-Diacyl-sn-glycerol (dihexadec-9-enoyl, n-C16:1) + Phosphoethanolamine KDO(2)-lipid (A) | periplasm | - | SEED_fig_53246_47_peg_2395 | -
Phosphoethanolamine lipid A transport via ABC system (periplasm to extracellular) | ATP [cytosol] + H2O [cytosol] + Phosphoethanolamine KDO(2)-lipid (A) [periplasm] -> ADP [cytosol] + H+ [cytosol] + Phosphate [cytosol] + Phosphoethanolamine KDO(2)-lipid (A) [extracellular space] | several | - | (SEED_fig_53246_47_peg_3811 and SEED_fig_53246_47_peg_3812 and SEED_fig_53246_47_peg_39 and SEED_fig_53246_47_peg_41) or (SEED_fig_53246_47_peg_3812 and SEED_fig_53246_47_peg_39 and SEED_fig_53246_47_peg_40 and SEED_fig_53246_47_peg_41) or (SEED_fig_53246_47_peg_3811 and SEED_fig_53246_47_peg_3812 and SEED_fig_53246_47_peg_39 and SEED_fig_53246_47_peg_40 and SEED_fig_53246_47_peg_41) | -
Endotoxin Synthesis (palmitoleoyl ACP) | Cis-hexadec-9-enoyl-[acyl-carrier protein] (n-C16:1) + KDO(2)-lipid IV(A) -> Acyl carrier protein + KDO(2)-lipid IV(A) with palmitoleoyl | cytosol | - | SEED_fig_53246_47_peg_3791 | -
Endotoxin Synthesis (myristoyl transferase) | KDO(2)-lipid IV(A) with palmitoleoyl + Myristoyl-ACP (n-C14:0ACP) -> Acyl carrier protein + Cold adapted KDO(2)-lipid (A) | cytosol | - | - | -
Lipid (cold) A transport via ABC system (periplasm) | ATP [cytosol] + H2O [cytosol] + Cold adapted KDO(2)-lipid (A) [cytosol] -> ADP [cytosol] + H+ [cytosol] + Phosphate [cytosol] + Cold adapted KDO(2)-lipid (A) [periplasm] | several | - | SEED_fig_53246_47_peg_583 | -
Cold lipid A transport via ABC system (periplasm to extracellular) | ATP [cytosol] + H2O [cytosol] + Cold adapted KDO(2)-lipid (A) [periplasm] -> ADP [cytosol] + H+ [cytosol] + Phosphate [cytosol] + Cold adapted KDO(2)-lipid (A) [extracellular space] | several | - | (SEED_fig_53246_47_peg_3811 and SEED_fig_53246_47_peg_3812 and SEED_fig_53246_47_peg_39 and SEED_fig_53246_47_peg_41) or (SEED_fig_53246_47_peg_3812 and SEED_fig_53246_47_peg_39 and SEED_fig_53246_47_peg_40 and SEED_fig_53246_47_peg_41) or (SEED_fig_53246_47_peg_3811 and SEED_fig_53246_47_peg_3812 and SEED_fig_53246_47_peg_39 and SEED_fig_53246_47_peg_40 and SEED_fig_53246_47_peg_41) | -
Sedoheptulose 7-phosphate isomerase | Sedoheptulose 7-phosphate -> D-Glycero-D-manno-heptose 7-phosphate | cytosol | 5.3.1.28 | SEED_fig_53246_47_peg_1945 or SEED_fig_53246_47_peg_2444 or SEED_fig_53246_47_peg_2586 or SEED_fig_53246_47_peg_3280 | -
D-glycero-D-manno-heptose 7-phosphate kinase | ATP + D-Glycero-D-manno-heptose 7-phosphate -> ADP + D-Glycero-D-manno-heptose 1,7-bisphosphate + H+ | cytosol | - | SEED_fig_53246_47_peg_2445 or SEED_fig_53246_47_peg_2600 or SEED_fig_53246_47_peg_309 | -
D-glycero-D-manno-heptose 1,7-bisphosphate phosphatase | D-Glycero-D-manno-heptose 1,7-bisphosphate + H2O -> D-Glycero-D-manno-heptose 1-phosphate + Phosphate | cytosol | - | SEED_fig_53246_47_peg_2448 | -
D-glycero-D-manno-hepose 1-phosphate adenyltransferase | ATP + D-Glycero-D-manno-heptose 1-phosphate + H+ -> ADP-D-glycero-D-manno-heptose + Diphosphate | cytosol | 2.7.7.70 | SEED_fig_53246_47_peg_2445 or SEED_fig_53246_47_peg_2600 or SEED_fig_53246_47_peg_309 | -
ADP-D-glycero-D-manno-heptose epimerase | ADP-D-glycero-D-manno-heptose -> ADP-L-glycero-D-manno-heptose | cytosol | 5.1.3.20 | - | -
UDP-glucuronate C-4'' decarboxylase | NAD+ + UDP-D-glucuronate -> CO2 + NADH + UDP-4-keto-pyranose | cytosol | 1.1.1.305 | - | -
UDP-4''-ketopentose:UDP-4-amino-4-deoxy-L-arabinose aminotransferase | L-Glutamate + UDP-4-keto-pyranose <-> 2-Oxoglutarate + Uridine 5''-diphospho-{beta}-4-deoxy-4-amino-L-arabinose | cytosol | 2.6.1.87 | SEED_fig_53246_47_peg_2576 | -
Transport (cytoplasm to periplasm) | Undecaprenyl phosphate-4-amino-4-deoxy-L-arabinose [cytosol] -> Undecaprenyl phosphate-4-amino-4-deoxy-L-arabinose [periplasm] | several | - | - | -

Subsystem: Lipopolysaccharide Biosynthesis / Recycling